gapfilled_cpd00009_c0 (C-CoMP-STC/GEM-mit1002): Naphthalene degradation
Organism: an organism or community that the file does not name
3 reactions.
The model file names no subsystems; reactions are grouped by the subsystem or pathway that their identifiers have in BiGG, VMH, KEGG or MetaCyc, so a group may be only a fragment of its pathway.

1. salicylaldehyde:NAD+ oxidoreductase, EC 1.2.1.-, 1.2.1.65
   H2O + NAD + Salicylaldehyde <=> NADH + 2 H+ + SALC  (cytosol)

2. naphthalene,NADH:oxygen oxidoreductase (1,2-hydroxylating), EC 1.14.12.12
   NADH + O2 + H+ + Naphthalene => NAD + cis-1,2-Dihydronaphthalene-1,2-diol  (cytosol)

3. cis-1,2-dihydronaphthalene-1,2-diol:NAD+ 1,2-oxidoreductase, EC 1.3.1.29
   NAD + cis-1,2-Dihydronaphthalene-1,2-diol => NADH + H+ + 1,2-Naphthalenediol  (cytosol)